# Carbon metabolism - Candidatus Mycoplasma haematolamae
KEGG pathway mhl01200
Organism: Candidatus Mycoplasma haematolamae (Prokaryotes > Bacteria > Mycoplasmatota > Mycoplasma)
Projected from a reference pathway through KEGG orthologs, so not all of it need apply to this organism.
Only part of this genome's gene assignments is listed here.
Class: Pathway map

[Glycolysis, core module involving three-carbon compounds (module M00002, complete in this genome)]
(1) Glycerone phosphate <=> D-Glyceraldehyde 3-phosphate. D-Glyceraldehyde 3-phosphate <=> Glycerone phosphate (R01015, EC 5.3.1.1). Catalysed by triosephosphate isomerase (TIM): MHLP_00185.
(2) D-Glyceraldehyde 3-phosphate <=> 3-Phospho-D-glyceroyl phosphate. Reaction R01061 or R01063.
(3) 3-Phospho-D-glyceroyl phosphate <=> 3-Phospho-D-glycerate. ATP + 3-Phospho-D-glycerate <=> ADP + 3-Phospho-D-glyceroyl phosphate (R01512, EC 2.7.2.3). Catalysed by phosphoglycerate kinase: pgk (MHLP_04305).
(4) 3-Phospho-D-glycerate <=> 2-Phospho-D-glycerate. Reaction R01518.
(5) 2-Phospho-D-glycerate <=> Phosphoenolpyruvate. 2-Phospho-D-glycerate <=> Phosphoenolpyruvate + H2O (R00658, EC 4.2.1.11). Catalysed by enolase 1/2/3: eno (MHLP_03440).
(6) Phosphoenolpyruvate => Pyruvate. ATP + Pyruvate <=> ADP + Phosphoenolpyruvate (R00200, EC 2.7.1.40). Catalysed by pyruvate kinase: MHLP_03430.

[Glycolysis (Embden-Meyerhof pathway), glucose => pyruvate (module M00001, partly present)]
(1) alpha-D-Glucose => alpha-D-Glucose 6-phosphate. Reaction R01786 or R02189 or R09085.
(2) alpha-D-Glucose 6-phosphate <=> D-Fructose 6-phosphate (R13199, EC 5.3.1.9). Catalysed by glucose-6-phosphate isomerase: pgi (MHLP_00060).
(3) D-Fructose 6-phosphate => D-Fructose 1,6-bisphosphate. ATP + D-Fructose 6-phosphate <=> ADP + D-Fructose 1,6-bisphosphate (R00756, EC 2.7.1.11). Catalysed by 6-phosphofructokinase 1: MHLP_03435.
(4) D-Fructose 1,6-bisphosphate <=> Glycerone phosphate + D-Glyceraldehyde 3-phosphate (R01068, EC 4.1.2.13). Catalysed by fructose-bisphosphate aldolase, class II: MHLP_02350.
(5) Glycerone phosphate <=> D-Glyceraldehyde 3-phosphate. Reaction R01015 (MHLP_00185), as in step 1 of module M00002.
(6) D-Glyceraldehyde 3-phosphate <=> 3-Phospho-D-glyceroyl phosphate. Reaction R01061 or R01063.
(7) 3-Phospho-D-glyceroyl phosphate <=> 3-Phospho-D-glycerate. Reaction R01512 (pgk), as in step 3 of module M00002.
(8) 3-Phospho-D-glycerate <=> 2-Phospho-D-glycerate. Reaction R01518.
(9) 2-Phospho-D-glycerate <=> Phosphoenolpyruvate. Reaction R00658 (eno), as in step 5 of module M00002.
(10) Phosphoenolpyruvate => Pyruvate. Reaction R00200 (MHLP_03430), as in step 6 of module M00002.

[Further reactions]
  D-Erythrose 4-phosphate + Glycerone phosphate => Sedoheptulose 1,7-bisphosphate. Sedoheptulose 1,7-bisphosphate <=> Glycerone phosphate + D-Erythrose 4-phosphate (R01829, EC 4.1.2.13). Catalysed by fructose-bisphosphate aldolase, class II: MHLP_02350.
  D-Ribose 5-phosphate <=> 5-Phospho-alpha-D-ribose 1-diphosphate. ATP + D-Ribose 5-phosphate <=> AMP + 5-Phospho-alpha-D-ribose 1-diphosphate (R01049, EC 2.7.6.1). Catalysed by ribose-phosphate pyrophosphokinase: MHLP_00070.
  alpha-D-Glucose 6-phosphate <=> beta-D-Fructose 6-phosphate (R02740, EC 5.3.1.9). Catalysed by glucose-6-phosphate isomerase: pgi.

[Modules complete in this genome]
  Glycolysis, core module involving three-carbon compounds (M00002)
  PRPP biosynthesis, ribose-5P => PRPP (M00005)
